Pyrimidine Metabolism in an organism or community that the file does not name
Subsystem of P.putidaF1_draft.xml (federatedcloud/DouglasMetabolicModels), a genome-scale metabolic model of an organism or community that the file does not name. It holds 33 reactions and 23 genes.

1. carbamoyl phosphate synthase glutamine hydrolysing (CBPS), EC 6.3.5.5
   2 ATP + L Glutamine + H2O + Bicarbonate -> 2 ADP + Carbamoyl phosphate + L Glutamate + 2 H + Phosphate  (cytosol)
   Genes: Pput_4589 and Pput_4590

2. aspartate carbamoyltransferase (ASPCT), EC 2.1.3.2
   L Aspartate + Carbamoyl phosphate -> N Carbamoyl L aspartate + H + Phosphate  (cytosol)
   Genes: Pput_4872

3. dihydroorotase (DHORTS), EC 3.5.2.3
   S Dihydroorotate + H2O <-> N Carbamoyl L aspartate + H  (cytosol)
   Genes: Pput_1127

4. Cytosine deaminase (CSND), EC 3.5.4.1
   Cytosine + H + H2O -> Ammonium + Uracil  (cytosol)
   Genes: Pput_2527

5. uracil phosphoribosyltransferase (UPPRT), EC 2.4.2.9
   5 Phospho alpha D ribose 1 diphosphate + Uracil -> Diphosphate + UMP  (cytosol)
   Genes: Pput_0774

6. 5 nucleotidase UMP (NTD2), EC 3.1.3.5
   H2O + UMP -> Phosphate + Uridine  (cytosol)
   Genes: Pput_4157

7. UMP kinase (UMPK), EC 2.7.4.14
   ATP + UMP <-> ADP + UDP  (cytosol)
   Genes: Pput_3943 or Pput_4184

8. cytidylate kinase CMP (CYTK1), EC 2.7.4.14
   ATP + CMP <-> ADP + CDP  (cytosol)
   Genes: Pput_3943

9. nucleoside diphosphate kinase ATPCDP (NDPK3), EC 2.7.4.6
   ATP + CDP <-> ADP + CTP  (cytosol)
   Genes: Pput_0879 and Pput_0879

10. dCTP deaminase (DCTPD2), EC 3.5.4.13
   CTP + H + H2O -> Ammonium + UTP  (cytosol)
   Genes: Pput_1140

11. CTP synthase glutamine (CTPS2), EC 6.3.4.2
   ATP + L Glutamine + H2O + UTP -> ADP + CTP + L Glutamate + 2 H + Phosphate  (cytosol)
   Genes: Pput_4167

12. nucleoside diphosphate kinase ATPUDP (NDPK2), EC 2.7.4.6
   ATP + UDP <-> ADP + UTP  (cytosol)
   Genes: Pput_0879 and Pput_0879

13. ribonucleoside diphosphate reductase CDP (RNDR3), EC 1.17.4.1
   CDP + Reduced thioredoxin -> dCDP + H2O + Oxidized thioredoxin  (cytosol)
   Genes: Pput_1209 and Pput_1210

14. cytidylate kinase dCMP (CYTK2), EC 2.7.4.14
   ATP + dCMP <-> ADP + dCDP  (cytosol)
   Genes: Pput_3943

15. nucleoside diphosphate kinase ATPdCDP (NDPK7), EC 2.7.4.6
   ATP + dCDP <-> ADP + dCTP  (cytosol)
   Genes: Pput_0879

16. dCTP deaminase (DCTPD), EC 3.5.4.13
   dCTP + H + H2O -> dUTP + Ammonium  (cytosol)
   Genes: Pput_1140

17. dUTP diphosphatase (DUTPDP), EC 3.6.1.23
   dUTP + H2O -> dUMP + H + Diphosphate  (cytosol)
   Genes: Pput_5196

18. thymidylate synthase (TMDS), EC 2.1.1.45
   dUMP + 5 10 Methylenetetrahydrofolate -> 7 8 Dihydrofolate + dTMP  (cytosol)
   Genes: Pput_5048

19. dTMP kinase (DTMPK), EC 2.7.4.9
   ATP + dTMP <-> ADP + dTDP  (cytosol)
   Genes: Pput_2395

20. nucleoside diphosphate kinase ATPdTDP (NDPK4), EC 2.7.4.6
   ATP + dTDP <-> ADP + dTTP  (cytosol)
   Genes: Pput_0879

21. 5 nucleotidase dTMP (NTD5), EC 3.1.3.5
   dTMP + H2O -> Phosphate + Thymidine  (cytosol)
   Genes: Pput_4157

22. nucleoside diphosphate kinase ATPdUDP (NDPK6), EC 2.7.4.6
   ATP + dUDP <-> ADP + dUTP  (cytosol)
   Genes: Pput_0879

23. thioredoxin reductase NADPH (TRDR), EC 1.8.1.9
   H + Nicotinamide adenine dinucleotide phosphate reduced + Oxidized thioredoxin -> Nicotinamide adenine dinucleotide phosphate + Reduced thioredoxin  (cytosol)
   Genes: Pput_0809 or Pput_4942

24. ribonucleoside diphosphate reductase UDP (RNDR4), EC 1.17.4.1
   Reduced thioredoxin + UDP -> dUDP + H2O + Oxidized thioredoxin  (cytosol)
   Genes: Pput_1209 and Pput_1210

25. dihydoorotic acid dehydrogenase (DHORD), EC 1.3.3.1
   S Dihydroorotate + O2 <-> Hydrogen peroxide + Orotate  (cytosol)
   Genes: Pput_3645

26. orotate phosphoribosyltransferase (ORPT), EC 2.4.2.10
   Orotidine 5 phosphate + Diphosphate <-> Orotate + 5 Phospho alpha D ribose 1 diphosphate  (cytosol)
   Genes: Pput_5199

27. 5 nucleotidase UMP (NTD2pp), EC 3.1.3.5
   H2O + UMP -> Phosphate + Uridine  (periplasm)
   Genes: Pput_4307

28. 5 nucleotidase dCMP (NTD3), EC 3.1.3.5
   dCMP + H2O -> Deoxycytidine + Phosphate  (cytosol)
   Genes: Pput_4157

29. 5 nucleotidase dCMP (NTD3pp), EC 3.1.3.5
   dCMP + H2O -> Deoxycytidine + Phosphate  (periplasm)
   Genes: Pput_4307

30. 5 nucleotidase CMP (NTD4), EC 3.1.3.5
   CMP + H2O -> Cytidine + Phosphate  (cytosol)
   Genes: Pput_4157

31. 5 nucleotidase CMP (NTD4pp), EC 3.1.3.5
   CMP + H2O -> Cytidine + Phosphate  (periplasm)
   Genes: Pput_4307

32. 5 nucleotidase dTMP (NTD5pp), EC 3.1.3.5
   dTMP + H2O -> Phosphate + Thymidine  (periplasm)
   Genes: Pput_4307

33. orotidine 5 phosphate decarboxylase (OMPDC), EC 4.1.1.23
   H + Orotidine 5 phosphate -> CO2 + UMP  (cytosol)
   Genes: Pput_3896

Genes: Pput_4872, Pput_4589, Pput_4590, Pput_2527, Pput_4167, Pput_3943, Pput_1140, Pput_3645, Pput_1127, Pput_2395, Pput_5196, Pput_0879, Pput_4157, Pput_4307, Pput_3896, Pput_5199, Pput_1209, Pput_1210, Pput_5048, Pput_0809, Pput_4942, Pput_4184, Pput_0774